Reactions with no subsystem in Akkermansia muciniphila
Subsystem of Akkermansia muciniphila ATCC BAA-835 (cgj-tang/MAMBO_MCMC_run), a genome-scale metabolic model of Akkermansia muciniphila. It holds 11 reactions and 11 genes.

- Acrylamide + H2O → acrylate + Ammonium in the cytosol. amidase (EC 3.5.1.4), encoded by 349741.23.peg.2520 [g94].
- 2-Carboxy-2,5-dihydro-5-oxofuran-2-acetate + H+ → 5-Oxo-4,5-dihydrofuran-2-acetate + CO2 in the cytosol. 4-carboxymuconolactone decarboxylase (EC 4.1.1.44), encoded by 349741.23.peg.2143 [g137].
- Farnesyl diphosphate + 4 Isopentenyl diphosphate → all-trans-Heptaprenyl diphosphate + 4 Diphosphate in the cytosol. prenyl transferase (EC 2.5.1.30), no gene assigned.
- NADP+ + Protein dithiol ⇌ H+ + NADPH + Protein disulfide in the cytosol. NADPH protein-disulfide oxidoreductase, encoded by 349741.23.peg.397 [g414].
- Glycerol 3-phosphate + Stearoyl-CoA (n-C18:0CoA) → 1-octadecanoyl-sn-glycerol 3-phosphate + CoA in the cytosol. Stearoyl-glycerol-3-phosphate O-acyltransferase, encoded by 349741.23.peg.939 [g214] and 349741.23.peg.315 [g215].
- Isocitrate + NADP+ ⇌ oxalatosuccinate(3-) + H+ + NADPH in the cytosol. Isocitrate:NADP+ oxidoreductase (decarboxylating) Citrate cycle (TCA cycle) EC:1.1.1.42, encoded by 349741.23.peg.2230 [g278].
- oxalatosuccinate(3-) + H+ → 2-Oxoglutarate + CO2 in the cytosol. Oxalosuccinate:NADP+ oxidoreductase (decarboxylating) Citrate cycle (TCA cycle) EC:1.1.1.42, encoded by 349741.23.peg.2230 [g278].
- Formamidopyrimidine nucleoside triphosphate + H2O → 2,5-Diaminopyrimidine nucleoside triphosphate + Formate + H+ in the cytosol. Formamidopyrimidine nucleoside triphosphate 7,8-8,9-dihydrolase Folate biosynthesis EC:3.5.4.16, encoded by 349741.23.peg.119 [g253].
- 0.0030965 10-Formyltetrahydrofolate + 0.0030965 2-Demethylmenaquinone 8 + 0.0030965 5-Methyltetrahydrofolate + 0.0030965 acyl carrier protein + 0.025011 Peptidoglycan polymer (n subunits) + 0.0030965 Adenosylcobalamin + 0.42793 L-alanine + 0.0030965 S-Adenosyl-L-methionine + 0.2467 L-argininium(1+) + 0.20083 L-asparagine + 0.20083 L-aspartate(1-) + 40.1102 ATP + 0.0030965 calcium(2+) + 0.0030965 Chloride + 0.010648 cardiolipin (tetraoctadecanoyl, n-C18:0) + 0.010648 cardiolipin (14-methyl-hexadecanoyl, anteiso-C17) + 0.010648 cardiolipin (15-methyl-hexadecanoyl, iso-C17) + 0.0030965 CoA + 0.0030965 Co2+ + 0.025011 core oligosaccharide lipid A + 0.084104 CTP + 0.0030965 Cu2+ + 0.076146 L-cysteine + 0.016021 dATP + 0.016021 dCTP + 0.016021 dGTP + DNA replication + 0.016021 dTTP + 0.0030965 FAD + 0.0030965 Fe2+ + 0.0030965 Fe3+ + 0.21909 L-glutamine + 0.21909 L-glutamate(1-) + 0.50987 Glycine + 0.0030965 Reduced glutathione + 0.13541 GTP + 35.5403 H2O + 0.079264 L-histidine + 0.2418 L-isoleucine + 0.0030965 potassium + 0.37539 L-leucine + 0.28544 L-lysinium(1+) + 0.1278 L-methionine + 0.0030965 magnesium + 0.0030965 Mn2+ + 0.0030965 Menaquinone 8 + 0.0030965 NAD+ + 0.0030965 NADP+ + 0.010648 phosphatidylethanolamine (dioctadecanoyl, n-C18:0) + 0.010648 Phosphatidylethanolamine (14-methyl-hexadecanoyl, anteiso-C17) + 0.010648 Phosphatidylethanolamine (15-methyl-hexadecanoyl, iso-C17) + 0.010648 Phosphatidylglycerol (dioctadecanoyl, n-C18:0) + 0.010648 Phosphatidylglycerol (14-methyl-hexadecanoyl, anteiso-C17) + 0.010648 Phosphatidylglycerol (15-methyl-hexadecanoyl, iso-C17) + 0.15452 L-phenylalanine + 0.0030965 Protoheme + 0.18435 L-proline + Protein biosynthesis + 0.0030965 Putrescine + 0.0030965 Pyridoxal 5'-phosphate + 0.0030965 Ubiquinone-8 + 0.0030965 Riboflavin + RNA transcription + 0.17946 L-serine + 0.0030965 Siroheme + 0.0030965 sulfate + 0.0030965 Spermidine + 0.0030965 5,6,7,8-Tetrahydrofolate + 0.0030965 Thiamine diphosphate + 0.21107 L-threonine + 0.047202 L-tryptophan + 0.12068 L-tyrosine + 0.025011 Undecaprenyl diphosphate + 0.090832 UTP + 0.35223 L-valine + 0.0030965 Zinc → 0.025011 Peptidoglycan polymer (n-1 subunits) + 40 ADP + 0.0030965 apoprotein + Produced biomass + 0.0030965 Cobinamide + 0.0030965 5,6-Dimethylbenzimidazole + 40 H+ + 39.9969 phosphate + 0.4846 Diphosphate in the cytosol. biomass0, no gene assigned.
- O-Acetyl-L-homoserine + Reduced thioredoxin + thiosulfate(2-) ⇌ acetate + H+ + L-homocysteine + Sulfite + Oxidized thioredoxin in the cytosol. O-Acetyl-L-homoserine acetate-lyase (EC 2.5.1.49), encoded by 349741.23.peg.2386 [g71] or 349741.23.peg.931 [g72].
- H2O + Peptide-L-methionine + Oxidized thioredoxin ⇌ Peptide-L-methionine (R)-S-oxide + Reduced thioredoxin in the cytosol. Peptide-methionine thioredoxin-disulfide S-oxidoreductase, encoded by 349741.23.peg.1566 [g463] or 349741.23.peg.1074 [g323].

Genes: 349741.23.peg.2386, 349741.23.peg.931, 349741.23.peg.2520, 349741.23.peg.2143, 349741.23.peg.397, 349741.23.peg.939, 349741.23.peg.315, 349741.23.peg.1566, 349741.23.peg.1074, 349741.23.peg.2230, 349741.23.peg.119